Cardiolipin Biosynthesis CL(i-14:0/i-22:0/i-24:0/a-25:0) (PW565669)

Organism: Mus musculus
Category: Metabolic
Propagated by homology from PW516028

Description
Cardiolipin (CL) is an important component of the inner mitochondrial membrane where it constitutes about 20% of the total lipid composition. It is essential for the optimal function of numerous enzymes that are involved in mitochondrial energy metabolism (Wikipedia). Cardiolipin biosynthesis occurs mainly in the mitochondria, but there also exists an alternative synthesis route for CDP-diacylglycerol that takes place in the endoplasmic reticulum. This second route may supplement this pathway. All membrane-localized enzymes are coloured dark green in the image. First, dihydroxyacetone phosphate (or glycerone phosphate) from glycolysis is used by the cytosolic enzyme glycerol-3-phosphate dehydrogenase [NAD(+)] to synthesize sn-glycerol 3-phosphate. Second, the mitochondrial outer membrane enzyme glycerol-3-phosphate acyltransferase esterifies an acyl-group to the sn-1 position of sn-glycerol 3-phosphate to form 1-acyl-sn-glycerol 3-phosphate (lysophosphatidic acid or LPA). Third, the enzyme 1-acyl-sn-glycerol-3-phosphate acyltransferase converts LPA into phosphatidic acid (PA or 1,2-diacyl-sn-glycerol 3-phosphate) by esterifying an acyl-group to the sn-2 position of the glycerol backbone. PA is then transferred to the inner mitochondrial membrane to continue cardiolipin synthesis. Fourth, magnesium-dependent phosphatidate cytidylyltransferase catalyzes the conversion of PA into CDP-diacylglycerol. Fifth, CDP-diacylglycerol--glycerol-3-phosphate 3-phosphatidyltransferase synthesizes phosphatidylglycerophosphate (PGP). Sixth, phosphatidylglycerophosphatase and protein-tyrosine phosphatase dephosphorylates PGP to form phosphatidylglycerol (PG). Last, cardiolipin synthase catalyzes the synthesis of cardiolipin by transferring a phosphatidyl group from a second CDP-diacylglycerol to PG. It requires a divalent metal cation cofactor.

Reactions among these elements
1. Dihydroxyacetone phosphate + NADH => Glycerol 3-phosphate + NAD; catalyst: Glycerol-3-phosphate dehydrogenase [NAD(+)], cytoplasmic (Gpd1)
2. Isotetradecanoyl-CoA + Glycerol 3-phosphate => Coenzyme A + LysoPA(i-14:0/0:0); catalyst: Glycerol-3-phosphate acyltransferase

Proteins
Glycerol-3-phosphate dehydrogenase [NAD(+)], cytoplasmic (Gpd1, P13707); Glycerol-3-phosphate dehydrogenase [NAD(+)], cytoplasmic (Gpd1, Q5DTS5); 1-Acyl-sn-glycerol-3-phosphate acyltransferase epsilon (Agpat5, Q9D1E8); 1-acyl-sn-glycerol-3-phosphate acyltransferase epsilon (Agpat5, Q8CGN6); Phosphatidate cytidylyltransferase 2 (Cds2, Q99L43); Phosphatidate cytidylyltransferase 2 (Cds2, Q6NSU1); CDP-diacylglycerol--glycerol-3-phosphate 3-phosphatidyltransferase, mitochondrial (Pgs1, Q8BHF7); CDP-diacylglycerol--glycerol-3-phosphate 3-phosphatidyltransferase, mitochondrial (Pgs1, Q8R4R7); Phosphatidylglycerophosphatase and protein-tyrosine phosphatase 1 (Ptpmt1, Q66GT5); Phosphatidylglycerophosphatase and protein-tyrosine phosphatase 1 (Ptpmt1, Q9D622); Glycerol-3-phosphate acyltransferase; Cardiolipin synthase

Genes in the diagram
Gpam, Crls1

Metabolites
CDP-DG(i-14:0/i-22:0); CDP-DG(i-24:0/a-25:0); Coenzyme A; Cytidine monophosphate; Cytidine triphosphate; Dihydroxyacetone phosphate; Glycerol 3-phosphate; Hydrogen Ion; Isodocosanoyl-CoA; Isotetradecanoyl-CoA; LysoPA(i-14:0/0:0); NAD; NADH; PG(16:0/16:0); Phosphate; Pyrophosphate; Water